SRR9274945.asm1 (Gibbons-Lab/2021_microbiome_course_data): Alanine and Aspartate Metabolism
Organism: an organism or community that the file does not name
7 reactions and 11 genes.
The model file names no subsystems; reactions are grouped by the subsystem or pathway that their identifiers have in BiGG, VMH, KEGG or MetaCyc, so a group may be only a fragment of its pathway.

1. Alanine racemase, EC 5.1.1.1
   L-Alanine ⇌ D-Alanine  (cytosol)
   Genes: k141_16_183 or k141_23_33

2. L-alanine transaminase, EC 2.6.1.2
   2-Oxoglutarate + L-Alanine ⇌ L-Glutamate + Pyruvate  (cytosol)
   Genes: k141_13_45 or k141_21_12

3. Aspartate transaminase, EC 2.6.1.1
   2-Oxoglutarate + L-Aspartate ⇌ L-Glutamate + Oxaloacetate  (cytosol)
   Genes: k141_13_45 or k141_16_425 or k141_16_475 or k141_21_12

4. Aspartate racemase, EC 5.1.1.13
   D-Aspartate ⇌ L-Aspartate  (cytosol)
   Genes: k141_20_140

5. Asparagine synthase (glutamine-hydrolysing), EC 6.3.5.4
   L-Aspartate + ATP + L-Glutamine + H2O → AMP + L-Asparagine + L-Glutamate + H+ + Diphosphate  (cytosol)
   Genes: k141_13_130 or k141_20_150

6. L-asparaginase, EC 3.5.1.1, 3.5.1.38, 3.5.5.4
   L-Asparagine + H2O → L-Aspartate + Ammonium  (cytosol)
   Genes: k141_10_65 or k141_13_130 or k141_20_15 or k141_20_150

7. Asparagine synthetase, EC 6.3.1.1, 6.3.5.4
   L-Aspartate + ATP + Ammonium → AMP + L-Asparagine + H+ + Diphosphate  (cytosol)
   Genes: k141_20_150